Cardiolipin Biosynthesis CL(11:0/i-13:0/18:0/18:0) (SMP0261624)

Organism: Mus musculus
Category: Metabolite Pathway / Metabolic

Summary:
Cardiolipin (CL) is an important component of the inner mitochondrial membrane where it constitutes about 20% of the total lipid composition. It is essential for the optimal function of numerous enzymes that are involved in mitochondrial energy metabolism (Wikipedia). Cardiolipin biosynthesis occurs mainly in the mitochondria, but there also exists an alternative synthesis route for CDP-diacylglycerol that takes place in the endoplasmic reticulum. This second route may supplement this pathway. All membrane-localized enzymes are coloured dark green in the image. First, dihydroxyacetone phosphate (or glycerone phosphate) from glycolysis is used by the cytosolic enzyme glycerol-3-phosphate dehydrogenase [NAD(+)] to synthesize sn-glycerol 3-phosphate. Second, the mitochondrial outer membrane enzyme glycerol-3-phosphate acyltransferase esterifies an acyl-group to the sn-1 position of sn-glycerol 3-phosphate to form 1-acyl-sn-glycerol 3-phosphate (lysophosphatidic acid or LPA). Third, the enzyme 1-acyl-sn-glycerol-3-phosphate acyltransferase converts LPA into phosphatidic acid (PA or 1,2-diacyl-sn-glycerol 3-phosphate) by esterifying an acyl-group to the sn-2 position of the glycerol backbone. PA is then transferred to the inner mitochondrial membrane to continue cardiolipin synthesis. Fourth, magnesium-dependent phosphatidate cytidylyltransferase catalyzes the conversion of PA into CDP-diacylglycerol. Fifth, CDP-diacylglycerol--glycerol-3-phosphate 3-phosphatidyltransferase synthesizes phosphatidylglycerophosphate (PGP). Sixth, phosphatidylglycerophosphatase and protein-tyrosine phosphatase dephosphorylates PGP to form phosphatidylglycerol (PG). Last, cardiolipin synthase catalyzes the synthesis of cardiolipin by transferring a phosphatidyl group from a second CDP-diacylglycerol to PG. It requires a divalent metal cation cofactor.

Reactions among these elements:
1. Dihydroxyacetone phosphate + NADH => Glycerol 3-phosphate + NAD; catalyst: Glycerol-3-phosphate dehydrogenase [NAD(+)], cytoplasmic (Gpd1)

Proteins:
Glycerol-3-phosphate dehydrogenase [NAD(+)], cytoplasmic (Gpd1, P13707); Glycerol-3-phosphate dehydrogenase [NAD(+)], cytoplasmic (Gpd1, Q5DTS5); 1-Acyl-sn-glycerol-3-phosphate acyltransferase epsilon (Agpat5, Q9D1E8); 1-acyl-sn-glycerol-3-phosphate acyltransferase epsilon (Agpat5, Q8CGN6); Phosphatidate cytidylyltransferase 2 (Cds2, Q99L43); Phosphatidate cytidylyltransferase 2 (Cds2, Q6NSU1); CDP-diacylglycerol--glycerol-3-phosphate 3-phosphatidyltransferase, mitochondrial (Pgs1, Q8BHF7); CDP-diacylglycerol--glycerol-3-phosphate 3-phosphatidyltransferase, mitochondrial (Pgs1, Q8R4R7); Phosphatidylglycerophosphatase and protein-tyrosine phosphatase 1 (Ptpmt1, Q66GT5); Phosphatidylglycerophosphatase and protein-tyrosine phosphatase 1 (Ptpmt1, Q9D622); Glycerol-3-phosphate acyltransferase; Cardiolipin synthase

Genes in the diagram:
Gpam, Crls1

Metabolites:
CDP-DG(18:0/18:0); Coenzyme A; Cytidine monophosphate; Cytidine triphosphate; Dihydroxyacetone phosphate; Glycerol 3-phosphate; Hydrogen Ion; Isotridecanoyl-CoA; NAD; NADH; PG(16:0/16:0); Phosphate; Pyrophosphate; Undecanoyl-CoA; Water

References:
PMID 3027100, PMID 3755721, PMID 3015943, PMID 1721057, PMID 16682971, PMID 16141072